Cardiolipin Biosynthesis CL(10:0/10:0/10:0/10:0) (SMP0175274, PW176965)

Organism: Homo sapiens
Category: Metabolic

Reactions among these elements:
1. Dihydroxyacetone phosphate + NADH => Glycerol 3-phosphate + NAD; catalyst: Glycerol-3-phosphate dehydrogenase [NAD(+)], cytoplasmic (GPD1)
2. Decanoyl-CoA + Glycerol 3-phosphate => Coenzyme A + LysoPA(10:0/0:0); catalyst: Glycerol-3-phosphate acyltransferase (GPAM), glycerol-3-phosphate acyltransferase
3. LysoPA(10:0/0:0) + Decanoyl-CoA => Coenzyme A + PA(10:0/10:0); catalyst: 1-Acyl-sn-glycerol-3-phosphate acyltransferase epsilon

Proteins:
Glycerol-3-phosphate dehydrogenase [NAD(+)], cytoplasmic (GPD1, P21695); 1-Acyl-sn-glycerol-3-phosphate acyltransferase epsilon (AGPAT5, Q9NUQ2); Phosphatidate cytidylyltransferase 2 (CDS2, O95674); CDP-diacylglycerol--glycerol-3-phosphate 3-phosphatidyltransferase, mitochondrial (PGS1, Q32NB8); Phosphatidylglycerophosphatase and protein-tyrosine phosphatase 1 (PTPMT1, Q8WUK0); Cardiolipin synthase (CRLS1, Q9UJA2); Glycerol-3-phosphate acyltransferase

Genes in the diagram:
GPAM

Metabolites:
CDP-DG(10:0/10:0); CL(10:0/10:0/10:0/10:0); Coenzyme A; Cytidine monophosphate; Cytidine triphosphate; Decanoyl-CoA; Dihydroxyacetone phosphate; Glycerol 3-phosphate; Hydrogen Ion; LysoPA(10:0/0:0); NAD; NADH; PA(10:0/10:0); PG(16:0/16:0); PGP(10:0/10:0); Phosphate; Pyrophosphate; Water

Description:
Cardiolipin (CL) is an important component of the inner mitochondrial membrane where it constitutes about 20% of the total lipid composition. It is essential for the optimal function of numerous enzymes that are involved in mitochondrial energy metabolism (Wikipedia). Cardiolipin biosynthesis occurs mainly in the mitochondria, but there also exists an alternative synthesis route for CDP-diacylglycerol that takes place in the endoplasmic reticulum. This second route may supplement this pathway. All membrane-localized enzymes are coloured dark green in the image. First, dihydroxyacetone phosphate (or glycerone phosphate) from glycolysis is used by the cytosolic enzyme glycerol-3-phosphate dehydrogenase [NAD(+)] to synthesize sn-glycerol 3-phosphate. Second, the mitochondrial outer membrane enzyme glycerol-3-phosphate acyltransferase esterifies an acyl-group to the sn-1 position of sn-glycerol 3-phosphate to form 1-acyl-sn-glycerol 3-phosphate (lysophosphatidic acid or LPA). Third, the enzyme 1-acyl-sn-glycerol-3-phosphate acyltransferase converts LPA into phosphatidic acid (PA or 1,2-diacyl-sn-glycerol 3-phosphate) by esterifying an acyl-group to the sn-2 position of the glycerol backbone. PA is then transferred to the inner mitochondrial membrane to continue cardiolipin synthesis. Fourth, magnesium-dependent phosphatidate cytidylyltransferase catalyzes the conversion of PA into CDP-diacylglycerol. Fifth, CDP-diacylglycerol--glycerol-3-phosphate 3-phosphatidyltransferase synthesizes phosphatidylglycerophosphate (PGP). Sixth, phosphatidylglycerophosphatase and protein-tyrosine phosphatase dephosphorylates PGP to form phosphatidylglycerol (PG). Last, cardiolipin synthase catalyzes the synthesis of cardiolipin by transferring a phosphatidyl group from a second CDP-diacylglycerol to PG. It requires a divalent metal cation cofactor.

References:
PMID 16678169, PMID 21173190, PMID 22409430, PMID 16460752, PMID 24549054, PMID 7772607, PMID 14702039, PMID 17974005